superoxide radicals degradation in an organism or community that the file does not name
Subsystem of GCA_001314995.1 (dienerlab/2026_strain_course), a genome-scale metabolic model of an organism or community that the file does not name. It holds 5 reactions and 2 genes.

1. hydrogen-peroxide:hydrogen-peroxide oxidoreductase, EC 1.11.1.6, 1.11.1.21
   2 H2O2 → 2 H2O + O2  (cytosol)
   Genes: CP012938_1_1990
   KEGG R00009; MetaNetX MNXR96455

2. methanol:hydrogen-peroxide oxidoreductase, EC 1.11.1.6, 1.11.1.21
   H2O2 + Methanol → 2 H2O + Formaldehyde  (cytosol)
   Genes: CP012938_1_1990
   KEGG R00602; MetaNetX MNXR103159

3. Hydorogen-peroxide:hydrogen-peroxide oxidoreductase, EC 1.11.1.6, 1.11.1.21
   3 O2 + 2 3-Hydroxyanthranilate → 3 H2O2 + Cinnavalininate  (cytosol)
   Genes: CP012938_1_1990

4. Hydorogen-peroxide:hydrogen-peroxide oxidoreductase, EC 1.11.1.6, 1.11.1.21
   4 O2 + 2 3-Hydroxyanthranilate → 2 H+ + 2 H2O2 + 2 O2- + Cinnavalininate  (cytosol)
   Genes: CP012938_1_1990

5. Superoxide:superoxide oxidoreductase, EC 1.15.1.1
   2 H+ + 2 O2- → H2O2 + O2  (cytosol)
   Genes: CP012938_1_962